Path2Models BMID000000141712: Pantothenate and CoA biosynthesis
Organism: Enterococcus faecium (strain Aus0004)
13 reactions and 11 genes.
The model assigns no subsystems; reactions are grouped by the KEGG pathway of their KEGG reaction, so a group may be only a fragment of its pathway. Arrows are two-way because the pipeline did not curate directions.

- 3-methyl-2-oxobutanoate + L-glutamate ⇌ L-valine zwitterion + 2-oxoglutarate in the intracellular. L-Valine:2-oxoglutarate aminotransferase (EC 2.6.1.42, 2.6.1.6), encoded by EFAU004_01027 or EFAU004_01141.
- H(+) + 2 pyruvate ⇌ CO(2) + 2-acetyllactate in the intracellular. pyruvate:pyruvate acetaldehydetransferase (decarboxylating) (EC 2.2.1.6, 4.1.3.18), encoded by EFAU004_01802.
- H(+) + N-[(R)-4-phosphonatopantothenoyl]-L-cysteinate ⇌ CO(2) + D-pantetheine 4'-phosphate in the intracellular. N-[(R)-4'-Phosphopantothenoyl]-L-cysteine carboxy-lyase (EC 4.1.1.36), encoded by EFAU004_00668.
- H(+) + D-pantetheine 4'-phosphate + ADP ⇌ pantetheine + ATP in the intracellular. ATP:pantothenate 4'-phosphotransferase (EC 2.7.1.33, 2.7.1.34), encoded by EFAU004_00074.
- H(+) + ATP + D-pantetheine 4'-phosphate ⇌ diphosphate(3-) + 3'-dephospho-CoA(2-) in the intracellular. ATP:pantetheine-4'-phosphate adenylyltransferase (EC 2.7.7.3), encoded by EFAU004_01079.
- H(+) + CoA + ADP ⇌ ATP + 3'-dephospho-CoA(2-) in the intracellular. ATP:dephospho-CoA 3'-phosphotransferase (EC 2.7.1.24), encoded by EFAU004_01548.
- H2O + 3'-dephospho-CoA(2-) ⇌ 2 H(+) + AMP + D-pantetheine 4'-phosphate in the intracellular. Dephospho-CoA nucleotidohydrolase (EC 3.6.1.9), encoded by EFAU004_01079.
- H(+) + diphosphate(3-) + AMP + N-[(R)-4-phosphonatopantothenoyl]-L-cysteinate ⇌ ATP + (R)-4'-phosphopantothenate + L-cysteine zwitterion in the intracellular. (R)-4'-Phosphopantothenate:L-cysteine ligase (EC 6.3.2.5), encoded by EFAU004_00669.
- (R)-4'-phosphopantothenate + L-cysteine zwitterion + CTP(3-) ⇌ H(+) + diphosphate(3-) + CMP + N-[(R)-4-phosphonatopantothenoyl]-L-cysteinate in the intracellular. (R)-4'-Phosphopantothenate:L-cysteine ligase (EC 6.3.2.5), encoded by EFAU004_00669.
- H(+) + N-[(R)-4-phosphonatopantothenoyl]-L-cysteinate + ADP ⇌ ATP + N-[(R)-pantothenoyl]-L-cysteinate in the intracellular. ATP:pantothenate 4'-phosphotransferase (EC 2.7.1.33), encoded by EFAU004_00074.
- H(+) + (R)-4'-phosphopantothenate + ADP ⇌ ATP + (R)-pantothenate in the intracellular. ATP:pantothenate 4'-phosphotransferase (EC 2.7.1.33), encoded by EFAU004_00074.
- CoA + apo-[acyl-carrier protein] ⇌ adenosine 3',5'-bisphosphate + holo-[acyl-carrier protein] in the intracellular. CoA:apo-[acyl-carrier-protein] pantetheinephosphotransferase (EC 2.7.8.-, 2.7.8.7), encoded by EFAU004_00219.
- H(+) + NADPH + 2-dehydropantoate ⇌ NADP(+) + (R)-pantoate in the intracellular. (R)-Pantoate:NADP+ 2-oxidoreductase (EC 1.1.1.169), encoded by EFAU004_00285 or EFAU004_00628.